Escherichia_coli_str__K-12_substr__MG1655_SEED_model (cdanielmachado/carveme_paper): Tyrosine metabolism
Organism: Escherichia coli
4 reactions and 7 genes.
The model file names no subsystems; reactions are grouped by the subsystem or pathway that their identifiers have in BiGG, VMH, KEGG or MetaCyc, so a group may be only a fragment of its pathway.

1. L tyrosine carboxy lyase tyramine forming, EC 4.1.1.25, 4.1.1.28
   H+ + L-Tyrosine -> CO2 + Tyramine  (cytosol_0)
   Genes: ppc [b3956]

2. Tyramine:oxygen oxidoreductase(deaminating)(flavin-containing), EC 1.4.3.21, 1.4.3.4, 1.4.3.6
   H2O + O2 + Tyramine -> NH3 + H2O2 + 4-Hydroxyphenylacetaldehyde  (cytosol_0)
   Genes: tynA [b1386]

3. 3 4 Dihydroxy L phenylalanine carboxy lyase, EC 4.1.1.25, 4.1.1.28
   H+ + L-Dopa <-> CO2 + Dopamine  (cytosol_0)
   Genes: ppc [b3956]

4. 3,4-Dihydroxyphenylethyleneglycol:NAD+ oxidoreductase, EC 1.1.1.1
   NAD + 3,4-Dihydroxyphenylethyleneglycol <-> NADH + H+ + 3,4-Dihydroxymandelaldehyde  (cytosol_0)
   Genes: ahr [b4269] or adhE [b1241] or yahK [b0325] or adhP [b1478] or yiaY [b3589]